1776.13 (emmamglass/ProbioticsAndWomensHealth): Steroid biosynthesis
Organism: Mycolicibacterium flavescens
11 reactions and 3 genes.
The model file names no subsystems; reactions are grouped by the subsystem or pathway that their identifiers have in BiGG, VMH, KEGG or MetaCyc, so a group may be only a fragment of its pathway.
Gene identifiers with a prefix, such as hhy:Halhy_4865, appear to be sequence matches in KEGG and can belong to other species.

- Episterol + NADP <=> 5-Dehydroepisterol + NADPH + H+ in the cytosol. 5alpha-cholest-7-en-3beta-ol, NAD(P)H:oxygen 5-oxidoreductase (EC 1.14.21.6), encoded by hhy:Halhy_4865 or hch:HCH_01597.
- Episterol <=> 2 H+ + 5-Dehydroepisterol in the cytosol. R07491 (EC 1.14.21.6, 1.3.3.-), encoded by hhy:Halhy_4865 or hch:HCH_01597.
- delta7-Avenasterol <=> 5-Dehydroavenasterol + 2 H+ in the cytosol. rxn07317 (EC 1.14.21.6), encoded by hhy:Halhy_4865 or hch:HCH_01597.
- Lathosterol + NADPH + O2 + H+ => Provitamin D3 + 2 H2O + NADP in the cytosol. Delta7-Sterol-C5(6)-Desaturase (EC 1.14.21.6), encoded by hhy:Halhy_4865 or hch:HCH_01597.
- 7-Dehydrodesmosterol + NADPH + H+ <=> NADP + Provitamin D3 in the cytosol. rxn11682 (EC 1.3.1.72), encoded by puv:PUV_14270.
- Isofucosterol + NADPH + H+ <=> Sitosterol + NADP in the cytosol. rxn07319 (EC 1.3.1.72), encoded by puv:PUV_14270.
- NADPH + H+ + Lanosterol <=> 24,25-Dihydrolanosterol + NADP in the cytosol. lanosterol delta24-reductase (EC 1.3.1.72), encoded by puv:PUV_14270.
- Desmosterol + NADPH + H+ <=> NADP + Cholesterol in the cytosol. RXN66-28 (EC 1.3.1.72), encoded by puv:PUV_14270.
- 24-Methylenecholesterol + NADPH + H+ <=> Campesterol + NADP in the cytosol. R07493 (EC 1.3.1.72), encoded by puv:PUV_14270.
- Zymostenol + NADP <=> Zymosterol + NADPH + H+ in the cytosol. rxn03007 (EC 1.3.1.72), encoded by puv:PUV_14270.
- 14-Demethyllanosterol + NADPH + H+ <=> 4,4-Dimethyl-5alpha-cholesta-8-en-3beta-ol + NADP in the cytosol. rxn11681 (EC 1.3.1.72), encoded by puv:PUV_14270.